D-Alanine metabolism in an organism or community that the file does not name
Subsystem of gapfilled_cpd15432_c0 (C-CoMP-STC/GEM-mit1002), a genome-scale metabolic model of an organism or community that the file does not name. It holds 3 reactions and 3 genes.
The model file names no subsystems; reactions are grouped by the subsystem or pathway that their identifiers have in BiGG, VMH, KEGG or MetaCyc, so a group may be only a fragment of its pathway.

1. alanine racemase (rxn00283_c0), EC 5.1.1.1
   L-Alanine <=> D-Alanine  (cytosol)
   Genes: 527

2. D-Alanine:2-oxoglutarate aminotransferase (rxn00849_c0), EC 2.6.1.21
   2-Oxoglutarate + D-Alanine <=> Pyruvate + D-Glutamate  (cytosol)
   Genes: 2211

3. D-AlanineD-Alanine ligase (ADP-forming) (rxn00851_c0), EC 6.3.2.4
   ATP + 2 D-Alanine => ADP + Phosphate + H+ + Ala-Ala  (cytosol)
   Genes: 2920

Genes: 2211, 527, 2920